One subsystem of Lactobacillus jensenii IM11 (Tjmoutinho/Lactobacillus), a genome-scale metabolic model of Lactobacillus jensenii IM11: 8 reactions and 6 genes.
The model file names no subsystems; reactions are grouped by the subsystem or pathway that their identifiers have in BiGG, VMH, KEGG or MetaCyc, so a group may be only a fragment of its pathway.

1. sn-Glycero-3-phosphocholine glycerophosphohydrolase, EC 3.1.4.2, 3.1.4.46
   H2O + Glycerophosphocholine => H+ + Glycerol-3-phosphate + Choline  (cytosol)
   Genes: 1434652_._3_._peg_._409

2. sn-Glycerol-3-phosphate:NADP+ 2-oxidoreductase, EC 1.1.1.94
   NADP + Glycerol-3-phosphate <=> NADPH + H+ + Glycerone-phosphate  (cytosol)
   Genes: 1434652_._3_._peg_._465 or 1434652_._3_._peg_._465

3. sn-Glycerol-3-phosphate:NAD+ 2-oxidoreductase, EC 1.1.1.8, 1.1.1.94
   NAD + Glycerol-3-phosphate <=> NADH + H+ + Glycerone-phosphate  (cytosol)
   Genes: 1434652_._3_._peg_._465 or 1434652_._3_._peg_._465

4. sn-Glycero-3-phosphoethanolamine glycerophosphohydrolase, EC 3.1.4.2, 3.1.4.46
   H2O + Glycerophosphoethanolamine <=> H+ + Glycerol-3-phosphate + Aminoethanol  (cytosol)
   Genes: 1434652_._3_._peg_._409

5. CTP:sn-glycerol-3-phosphate cytidylyltransferase, EC 2.7.7.39
   CTP + Glycerol-3-phosphate <=> PPi + CDPglycerol  (cytosol)
   Genes: 1434652_._3_._peg_._38

6. ethanolamine ammonia-lyase (acetaldehyde-forming), EC 4.3.1.7
   Aminoethanol <=> NH3 + Acetaldehyde  (cytosol)
   Genes: 1434652_._3_._peg_._812

7. ATP:choline phosphotransferase, EC 2.7.1.32
   ATP + Choline <=> ADP + H+ + Phosphocholine  (cytosol)
   Genes: 1434652_._3_._peg_._718

8. CTP:ethanolamine-phosphate cytidylyltransferase, EC 2.7.7.14
   CTP + Phosphoethanolamine <=> PPi + CDPethanolamine  (cytosol)
   Genes: 1434652_._3_._peg_._92

Genes: 1434652_._3_._peg_._812, 1434652_._3_._peg_._465, 1434652_._3_._peg_._409, 1434652_._3_._peg_._92, 1434652_._3_._peg_._718, 1434652_._3_._peg_._38

Subsystem: Glycerophospholipid metabolism